Pyrimidine metabolism in Acetobacter pasteurianus IFO 3283-01-42C
Subsystem of Path2Models BMID000000141666, a genome-scale metabolic model of Acetobacter pasteurianus IFO 3283-01-42C. It holds 55 reactions and 65 genes.
The model assigns no subsystems; reactions are grouped by the KEGG pathway of their KEGG reaction, so a group may be only a fragment of its pathway. Arrows are two-way because the pipeline did not curate directions.

reaction | equation | compartment | EC | gene rule | PMID
ATP:UMP phosphotransferase | UDP + ADP <-> ATP + UMP(2-) | intracellular | 2.7.4.14, 2.7.4.22, 2.7.4.25, 2.7.4.4 | APA42C_06500 or APA42C_00590 or MetaCyc_GI0T_59_MONOMER or MetaCyc_GI0T_650_MONOMER | -
UMP:diphosphate phospho-alpha-D-ribosyltransferase | uracil + 5-phosphoribosyl diphosphate <-> diphosphate(3-) + UMP(2-) | intracellular | 2.4.2.9 | APA42C_17660 or MetaCyc_GI0T_1768_MONOMER | -
Orotidine-5'-phosphate:diphosphate phospho-alpha-D-ribosyl-transferase | orotate + 5-phosphoribosyl diphosphate <-> diphosphate(3-) + orotidine 5'-phosphate(3-) | intracellular | 2.4.2.10 | APA42C_10650 or MetaCyc_GI0T_1067_MONOMER | -
orotidine-5'-phosphate carboxy-lyase (UMP-forming) | H(+) + orotidine 5'-phosphate(3-) <-> CO(2) + UMP(2-) | intracellular | 4.1.1.23 | APA42C_21740 or MetaCyc_GI0T_2176_MONOMER | -
UDP-glucose glucophosphohydrolase | H2O + UDP-D-glucose(2-) <-> 2 H(+) + UMP(2-) + alpha-D-glucose 1-phosphate(2-) | intracellular | 3.6.1.45, 3.6.1.8, 3.6.1.9 | APA42C_03320 | -
Uridine triphosphate pyrophosphohydrolase | H(+) + diphosphate(3-) + UMP(2-) <-> UTP (3-) + H2O | intracellular | 3.1.3.31, 3.1.4.1, 3.6.1.19, 3.6.1.23, 3.6.1.8, 3.6.1.9 | APA42C_03320 or APA42C_00620 | -
UTP:RNA uridylyltransferase | diphosphate(3-) + A 3'-phosphopolynucleotide <-> UTP (3-) + A 3'-phosphopolynucleotide | intracellular | 2.7.7.48, 2.7.7.52, 2.7.7.6 | APA42C_06440 or APA42C_09270 or APA42C_09280 or APA42C_09550 | -
polyribonucleotide:phosphate uridylyltransferase | UDP + A 3'-phosphopolynucleotide <-> A 3'-phosphopolynucleotide + phosphate | intracellular | 2.7.7.8 | APA42C_24350 | -
CTP:RNA cytidylyltransferase (DNA-directed) | A 3'-phosphopolynucleotide + CTP(3-) <-> diphosphate(3-) + A 3'-phosphopolynucleotide | intracellular | 2.7.7.48, 2.7.7.6 | APA42C_06440 or APA42C_09270 or APA42C_09280 or APA42C_09550 | -
polyribonucleotide:phosphate cytidylyltransferase | CDP + A 3'-phosphopolynucleotide <-> A 3'-phosphopolynucleotide + phosphate | intracellular | 2.7.7.8 | APA42C_24350 | -
Deoxycytidine triphosphate:DNA deoxynucleotidyltransferase (DNA-directed) | diphosphate(3-) + DNA <-> dCTP(3-) + DNA | intracellular | 2.7.7.7 | APA42C_00520 or APA42C_07220 or APA42C_08710 or APA42C_11460 or APA42C_12310 or APA42C_19490 or APA42C_21430 or APA42C_25500 | -
ATP:dCDP phosphotransferase | H(+) + ATP + dCDP <-> dCTP(3-) + ADP | intracellular | 2.7.4.6 | APA42C_19610 or MetaCyc_GI0T_1963_MONOMER | -
dCTP aminohydrolase | H(+) + H2O + dCTP(3-) <-> NH4(+) + dUTP(3-) | intracellular | 3.5.4.13, 3.5.4.14 | APA42C_03890 or MetaCyc_GI0T_389_MONOMER | -
dUTP nucleotidohydrolase | H2O + dUTP(3-) <-> H(+) + diphosphate(3-) + dUMP | intracellular | 3.6.1.19, 3.6.1.23 | APA42C_12370 or APA42C_00620 or MetaCyc_GI0T_1239_MONOMER | -
5,10-methylenetetrahydrofolate,NADPH:dUMP C-methyltransferase | H(+) + (6R)-5,10-methylenetetrahydrofolate + dUMP + NADPH <-> dTMP + NADP(+) + (6S)-5,6,7,8-tetrahydrofolate | intracellular | 2.1.1.148 | APA42C_24920 or MetaCyc_GI0T_2497_MONOMER | -
ATP:dTMP phosphotransferase | dTDP + ADP <-> dTMP + ATP | intracellular | 2.7.4.12, 2.7.4.9 | APA42C_11450 or MetaCyc_GI0T_1147_MONOMER | -
5,10-Methylenetetrahydrofolate:dUMP C-methyltransferase | (6R)-5,10-methylenetetrahydrofolate + dUMP <-> dTMP + dihydrofolate(2-) | intracellular | 2.1.1.45 | - | -
ATP:thymidine 5'-phosphotransferase | H(+) + dTMP + ADP <-> ATP + thymidine | intracellular | 2.7.1.21 | - | -
thymidine:phosphate deoxy-alpha-D-ribosyltransferase | thymidine + phosphate <-> thymine + 2-deoxy-alpha-D-ribose 1-phosphate(2-) | intracellular | 2.4.2.2, 2.4.2.4 | - | -
5,6-Dihydrothymine:NAD+ oxidoreductase | H(+) + NADH(2-) + thymine <-> 5,6-dihydrothymine + NAD(+) | intracellular | 1.3.1.1 | MetaCyc_GI0T_2163_MONOMER | -
5,6-Dihydrothymine amidohydrolase | H2O + 5,6-dihydrothymine <-> H(+) + 3-ureido-isobutyrate | intracellular | 3.5.2.2 | APA42C_21680 | -
(S)-dihydroorotate:NAD+ oxidoreductase | H(+) + NADH(2-) + orotate <-> (S)-dihydroorotate + NAD(+) | intracellular | 1.3.1.14, 1.3.3.2, 1.3.99.11 | APA42C_02520 or APA42C_14720 or MetaCyc_GI0T_252_MONOMER or MetaCyc_GI0T_1474_MONOMER | -
(S)-dihydroorotate amidohydrolase | H2O + (S)-dihydroorotate <-> H(+) + N-carbamoyl-L-aspartate(2-) | intracellular | 3.5.2.3 | APA42C_01040 or APA42C_07600 or MetaCyc_GI0T_104_MONOMER or MetaCyc_GI0T_760_MONOMER | -
carbamoyl-phosphate:L-aspartate carbamoyltransferase | H(+) + N-carbamoyl-L-aspartate(2-) + phosphate <-> carbamoyl phosphate(2-) + L-aspartate(1-) | intracellular | 2.1.3.2 | APA42C_07610 or MetaCyc_GI0T_761_MONOMER | -
hydrogen-carbonate:L-glutamine amido-ligase (ADP-forming, carbamate-phosphorylating) | H2O + 2 ATP + L-glutamine zwitterion + bicarbonate <-> 2 H(+) + carbamoyl phosphate(2-) + 2 ADP + L-glutamate + phosphate | intracellular | 6.3.5.5 | APA42C_09870 or APA42C_09880 or MetaCyc_GI0T_989_MONOMER or MetaCyc_GI0T_990_MONOMER | -
UTP:L-glutamine amido-ligase (ADP-forming) | 2 H(+) + CTP(3-) + ADP + L-glutamate + phosphate <-> UTP (3-) + H2O + ATP + L-glutamine zwitterion | intracellular | 6.3.4.2 | APA42C_12270 or MetaCyc_GI0T_1229_MONOMER | -
ATP:UDP phosphotransferase | H(+) + UDP + ATP <-> UTP (3-) + ADP | intracellular | 2.7.4.6 | APA42C_19610 or MetaCyc_GI0T_1963_MONOMER | -
CTP aminohydrolase | H(+) + H2O + CTP(3-) <-> UTP (3-) + NH4(+) | intracellular | 3.5.4.13 | APA42C_03890 | -
UTP:ammonia ligase (ADP-forming) | 2 H(+) + CTP(3-) + ADP + phosphate <-> UTP (3-) + NH4(+) + ATP | intracellular | 6.3.4.2 | APA42C_12270 | -
Cytosine aminohydrolase | H(+) + H2O + cytosine <-> NH4(+) + uracil | intracellular | 3.5.4.1 | - | -
Cytidine aminohydrolase | H(+) + H2O + cytidine <-> NH4(+) + uridine | intracellular | 3.5.4.5 | - | -
dCMP aminohydrolase | H(+) + H2O + dCMP(2-) <-> NH4(+) + dUMP | intracellular | 3.5.4.12, 3.5.4.14 | MetaCyc_GI0T_2572_MONOMER | -
ATP:dUMP phosphotransferase | dUDP + ADP <-> dUMP + ATP | intracellular | 2.7.4.14, 2.7.4.22, 2.7.4.25, 2.7.4.4, 2.7.4.9, 2.7.4.- | APA42C_11450 | -
GTP:uridine 5'-phosphotransferase | H(+) + uridine + GTP <-> H(+) + GDP(2-) + UMP(2-) | intracellular | 2.7.1.48 | - | -
GTP:cytidine 5'-phosphotransferase | H(+) + cytidine + GTP <-> H(+) + GDP(2-) + CMP | intracellular | 2.7.1.-, 2.7.1.48 | - | -
ATP:uridine 5'-phosphotransferase | H(+) + ADP + UMP(2-) <-> uridine + ATP | intracellular | 2.7.1.48 | - | -
Uridine:phosphate alpha-D-ribosyltransferase | uridine + phosphate <-> uracil + alpha-D-ribose 1-phosphate(2-) | intracellular | 2.4.2.2, 2.4.2.3 | - | -
uracil,FMNH2:oxygen oxidoreductase (uracil hydroxylating, ring-opening) | H(+) + (Z)-3-ureidoacrylate peracid + flavin mononucleotide <-> uracil + FMNH2 + dioxygen | intracellular | 1.14.99.46 | APA42C_22600 | -
5,6-Dihydrouracil:NAD+ oxidoreductase | H(+) + NADH(2-) + uracil <-> 5,6-dihydrouracil + NAD(+) | intracellular | 1.3.1.1 | MetaCyc_GI0T_2163_MONOMER | -
5,6-Dihydrouracil amidohydrolase | H2O + 5,6-dihydrouracil <-> H(+) + N-carbamoyl-beta-alaninate | intracellular | 3.5.2.2 | APA42C_21680 | -
(S)-dihydroorotate:fumarate oxidoreductase | orotate + succinate(2-) <-> (S)-dihydroorotate + fumarate(2-) | intracellular | 1.3.98.1 | APA42C_02520 or APA42C_14720 or MetaCyc_GI0T_252_MONOMER or MetaCyc_GI0T_1474_MONOMER | -
(S)-dihydroorotate:quinone oxidoreductase | orotate + a quinol <-> a quinone + (S)-dihydroorotate | intracellular | 1.3.5.2 | APA42C_02520 or APA42C_14720 | -
NADPH:oxidized-thioredoxin oxidoreductase | H(+) + thioredoxin disulfide + NADPH <-> thioredoxin + NADP(+) | intracellular | 1.6.4.5, 1.8.1.9 | APA42C_06240 or APA42C_16900 or MetaCyc_GI0T_624_MONOMER or MetaCyc_GI0T_1692_MONOMER | -
3-hydroxypropionate:NADP+ oxidoreductase | H(+) + 3-oxopropanoate + NADPH <-> NADP(+) + 3-hydroxypropanoate | intracellular | 1.1.1.-, 1.1.1.298 | APA42C_05540 or APA42C_00160 | -
2'-Deoxyuridine 5'-diphosphate:oxidized-thioredoxin 2'-oxidoreductase | thioredoxin + UDP <-> thioredoxin disulfide + H2O + dUDP | intracellular | 1.17.4.1 | APA42C_10600 or APA42C_10610 | -
ATP:dUDP phosphotransferase | H(+) + ATP + dUDP <-> dUTP(3-) + ADP | intracellular | 2.7.4.6 | APA42C_19610 or MetaCyc_GI0T_1963_MONOMER | -
2'-Deoxycytidine diphosphate:oxidized-thioredoxin 2'-oxidoreductase | thioredoxin + CDP <-> thioredoxin disulfide + H2O + dCDP | intracellular | 1.17.4.1 | APA42C_10600 or APA42C_10610 or MetaCyc_GI0T_1062_MONOMER or MetaCyc_GI0T_1063_MONOMER | -
ATP:dCMP phosphotransferase | dCDP + ADP <-> dCMP(2-) + ATP | intracellular | 2.7.4.14, 2.7.4.25, 2.7.4.- | APA42C_00590 or MetaCyc_GI0T_59_MONOMER | -
dCDP nucleotidohydrolase | H2O + dCDP <-> H(+) + dCMP(2-) + phosphate | intracellular | 3.6.1.12, 3.6.1.15, 3.6.1.19, 3.6.1.6, 3.6.1.9 | APA42C_00590 | -
deoxythymidine triphosphate:DNA deoxynucleotidyltransferase (DNA-directed) | diphosphate(3-) + DNA <-> dTTP(3-) + DNA | intracellular | 2.7.7.7 | APA42C_00520 or APA42C_07220 or APA42C_08710 or APA42C_11460 or APA42C_12310 or APA42C_19490 or APA42C_21430 or APA42C_25500 | -
ATP:dTDP phosphotransferase | H(+) + dTDP + ATP <-> dTTP(3-) + ADP | intracellular | 2.7.4.6 | APA42C_19610 | -
CTP diphosphohydrolase (diphosphate-forming) | H2O + CTP(3-) <-> H(+) + diphosphate(3-) + CMP | intracellular | 3.6.1.-, 3.6.1.19, 3.6.1.8 | APA42C_03320 | -
ATP:CDP phosphotransferase | H(+) + CDP + ATP <-> CTP(3-) + ADP | intracellular | 2.7.4.3, 2.7.4.6 | APA42C_19610 or MetaCyc_GI0T_1963_MONOMER | -
ATP:CMP phosphotransferase | CDP + ADP <-> ATP + CMP | intracellular | 2.7.4.14, 2.7.4.25, 2.7.4.3 | APA42C_00590 or MetaCyc_GI0T_59_MONOMER | -
ATP:cytidine 5'-phosphotransferase | H(+) + CMP + ADP <-> ATP + cytidine | intracellular | 2.7.1.-, 2.7.1.48, 2.7.1.76 | - | -